lupulone and humulone biosynthesis in an organism or community that the file does not name
Subsystem of filtered-Reactions.tbl (DriesClose/Validation-PaRMMoSaHN), a genome-scale metabolic model of an organism or community that the file does not name. It holds 3 reactions.

1. Acetate:CoA ligase (AMP-forming), EC 6.2.1.1
   ATP + CoA + Acetate => H+ + AMP + PPi + Acetyl-CoA  (cytosol)

2. ATP:acetate adenylyltransferase, EC 6.2.1.1
   ATP + Acetate => PPi + Acetyl adenylate  (cytosol)

3. acetyl adenylate:CoA acetyltransferase, EC 6.2.1.1
   CoA + Acetyl adenylate => H+ + AMP + Acetyl-CoA  (cytosol)